pyridoxal 5'-phosphate salvage I in an organism or community that the file does not name
Subsystem of 382_genome (pavan-kumar-s/community_modelling), a genome-scale metabolic model of an organism or community that the file does not name. It holds 8 reactions and 4 genes.

reaction | equation | compartment | EC | gene rule | PMID
rxn01251_c0: Pyridoxamine:oxygen oxidoreductase (deaminating) | H2O + O2 + PM -> H2O2 + NH3 + Pyridoxal | cytosol | 1.4.3.5 | NODE_1_211077_210424 | -
rxn00124_c0: ATP:pyridoxal 5'-phosphotransferase | ATP + Pyridoxal -> H+ + ADP + Pyridoxal phosphate | cytosol | 2.7.1.35 | NODE_1_208956_208099 or NODE_1_1067632_1066820 | -
rxn09071_c0: pyridoxine 5'-phosphate oxidase (anaerboic | NAD + Pyridoxine phosphate <-> H+ + NADH + Pyridoxal phosphate | cytosol | 1.4.3.5 | NODE_1_211077_210424 | -
rxn01252_c0: Pyridoxine:oxygen oxidoreductase (deaminating) | O2 + Pyridoxol -> H2O2 + Pyridoxal | cytosol | 1.4.3.5 | NODE_1_211077_210424 or NODE_1_3632940_3631276 | -
rxn01396_c0: ATP:pyridoxine 5'-phosphotransferase | ATP + Pyridoxol -> H+ + ADP + Pyridoxine phosphate | cytosol | 2.7.1.35 | NODE_1_208956_208099 or NODE_1_1067632_1066820 | -
rxn00209_c0: Pyridoxine 5-phosphate:oxygen oxidoreductase (deaminating) | O2 + Pyridoxine phosphate -> H2O2 + Pyridoxal phosphate | cytosol | 1.4.3.5 | NODE_1_211077_210424 | -
rxn01807_c0: ATP:pyridoxal 5'-phosphotransferase | ATP + PM -> H+ + ADP + Pyridoxamine phosphate | cytosol | 2.7.1.35 | NODE_1_208956_208099 or NODE_1_1067632_1066820 | -
rxn00208_c0: Pyridoxamine-5'-phosphate:oxygen oxidoreductase (deaminating) | H2O + O2 + Pyridoxamine phosphate -> H2O2 + NH3 + Pyridoxal phosphate | cytosol | 1.4.3.5 | NODE_1_211077_210424 | -